Ubiquinone and other terpenoid-quinone biosynthesis in Lactobacillus sp. UBA5800
Subsystem of Lactobacillus sp. UBA5800 (Tjmoutinho/Lactobacillus), a genome-scale metabolic model of Lactobacillus sp. UBA5800. It holds 6 reactions.
The model file names no subsystems; reactions are grouped by the subsystem or pathway that their identifiers have in BiGG, VMH, KEGG or MetaCyc, so a group may be only a fragment of its pathway.

1. rxn03397_c, EC 2.1.1.201
   S-Adenosyl-L-methionine + 2-Octaprenyl-6-methoxy-1,4-benzoquinone => S-Adenosyl-homocysteine + H+ + 2-Octaprenyl-3-methyl-6-methoxy-1,4-benzoquinone  (cytosol)

2. 2-Octaprenyl-3-methyl-6-methoxy-1,4-benzoquinone ,NADPH2:oxygen oxidoreductase (rxn04139_c), EC 1.14.13.-
   NADPH + O2 + H+ + 2-Octaprenyl-3-methyl-6-methoxy-1,4-benzoquinone => H2O + NADP + 2-Octaprenyl-3-methyl-5-hydroxy-6-methoxy-1,4-benzoquinone  (cytosol)

3. 3-demethylubiquinone-9 3-o-methyltransferase (rxn11946_c), EC 2.1.1.64
   S-Adenosyl-L-methionine + 2-Octaprenyl-3-methyl-5-hydroxy-6-methoxy-1,4-benzoquinone => S-Adenosyl-homocysteine + H+ + Ubiquinone-8  (cytosol)

4. S-adenosyl-L-methionine:3-(all-trans-octaprenyl)benzene-1,2-diol 2-O-methyltransferase (rxn03395_c), EC 2.1.1.222
   S-Adenosyl-L-methionine + 2-Octaprenyl-6-hydroxyphenol => S-Adenosyl-homocysteine + H+ + 2-Octaprenyl-6-methoxyphenol  (cytosol)

5. all-trans-octaprenyl-diphosphate:4-hydroxybenzoate 3-octaprenyltransferase (rxn03893_c), EC 2.5.1.-, 2.5.1.39
   4-Hydroxybenzoate + Farnesylfarnesylgeraniol => PPi + H+ + 3-Octaprenyl-4-hydroxybenzoate  (cytosol)

6. 3-octaprenyl-4-hydroxybenzoate carboxy-lyase (rxn03393_c), EC 4.1.1.-
   H+ + 3-Octaprenyl-4-hydroxybenzoate => CO2 + 2-Octaprenylphenol  (cytosol)